525368.3 (emmamglass/ProbioticsAndWomensHealth): Toluene degradation
Organism: Mycobacterium parascrofulaceum ATCC BAA-614
5 reactions and 14 genes.
The model file names no subsystems; reactions are grouped by the subsystem or pathway that their identifiers have in BiGG, VMH, KEGG or MetaCyc, so a group may be only a fragment of its pathway.
Gene identifiers with a prefix, such as mfa:Mfla_2602, appear to be sequence matches in KEGG and can belong to other species.

1. Dienelactone Hydrolase (rxn16084_c), EC 3.1.1.45
   2-Chloro-5-methyl-cis-dienelactone + H2O <-> 2-Chloro-5-methylmaleylacetate + H+  (cytosol)
   Genes: mfa:Mfla_2602 or mchi:AN480_06515 or kal:KALB_5842 or mmal:CKJ54_16295 or llu:AKJ09_01258 or mit:OCO_24360 or tpx:Turpa_0281

2. Dienelactone Hydrolase (rxn16082_c), EC 3.1.1.45
   3-Chloro-2-methylmaleylacetate + H+ -> 3-Chloro-2-methyldienelactone + H2O  (cytosol)
   Genes: mfa:Mfla_2602 or mchi:AN480_06515 or kal:KALB_5842 or mmal:CKJ54_16295 or llu:AKJ09_01258 or mit:OCO_24360 or tpx:Turpa_0281

3. R05599 (rxn30972_c), EC 4.2.1.-
   E-Phenylitaconyl-CoA + H2O <-> (Hydroxymethylphenyl)succinyl-CoA  (cytosol)
   Genes: mav:MAV_2740 or fal:FRAAL3397

4. rxn03867 (rxn03867_c), EC 2.3.1.-, 2.3.1.M17
   Benzoylsuccinyl-CoA + CoA <-> Succinyl-CoA + Benzoyl-CoA  (cytosol)
   Genes: azi:AzCIB_4526

5. rxn03868 (rxn03868_c), EC 2.8.3.15
   Benzylsuccinate + Succinyl-CoA <-> Benzylsuccinyl-CoA + Succinate  (cytosol)
   Genes: boz:DBV39_02110 or bbr:BB4334 or hdh:G5B40_14185 or bue:BRPE67_CCDS05380

Genes: mfa:Mfla_2602, mchi:AN480_06515, kal:KALB_5842, mmal:CKJ54_16295, llu:AKJ09_01258, mit:OCO_24360, tpx:Turpa_0281, mav:MAV_2740, fal:FRAAL3397, boz:DBV39_02110, bbr:BB4334, hdh:G5B40_14185, bue:BRPE67_CCDS05380, azi:AzCIB_4526